Aliivibrio_sp_A24_bc68_testmultiplegenomes (TheMEMOLab/SalmonMicrobialGenomeAtlas_SMGA): Pantothenate and CoA biosynthesis
Organism: an organism or community that the file does not name
12 reactions and 9 genes.
The model file names no subsystems; reactions are grouped by the subsystem or pathway that their identifiers have in BiGG, VMH, KEGG or MetaCyc, so a group may be only a fragment of its pathway.

reaction | equation | compartment | EC | gene rule | PMID
Pantoate NADP plus 2 oxidoreductase | NADP+ + pant_R ⇌ H+ + NADPH + 2-Dehydropantoate | cytosol | 1.1.1.169 | Aliivibrio_sp._A24_bc68__testmultiplegenomes.RAST.CDS.2123 | -
5 10 Methylenetetrahydrofolate 3 methyl 2 oxobutanoate hydroxymethyltransferase | H2O + 5,10-Methylenetetrahydrofolate + 3-Methyl-2-oxobutanoate ⇌ 5,6,7,8-Tetrahydrofolate + 2-Dehydropantoate | cytosol | 2.1.2.11 | Aliivibrio_sp._A24_bc68__testmultiplegenomes.RAST.CDS.447 | -
ATP pantothenate 4 phosphotransferase | ATP + Pantetheine → H+ + ADP + Pantetheine 4'-phosphate | cytosol | 2.7.1.33, 2.7.1.34 | Aliivibrio_sp._A24_bc68__testmultiplegenomes.RAST.CDS.202 | -
ATP pantetheine 4 phosphate adenylyltransferase | ATP + Pantetheine 4'-phosphate → Diphosphate + Dephospho-CoA | cytosol | 2.7.7.3 | Aliivibrio_sp._A24_bc68__testmultiplegenomes.RAST.CDS.2732 | -
ATP dephospho CoA 3 phosphotransferase | ATP + Dephospho-CoA → H+ + ADP + CoA | cytosol | 2.7.1.24 | Aliivibrio_sp._A24_bc68__testmultiplegenomes.RAST.CDS.428 | -
2 3 Dihydroxy 3 methylbutanoate NADP plus oxidoreductase isomerizing | H+ + NADPH + alac_S ⇌ NADP+ + (R)-2,3-Dihydroxy-3-methylbutanoate | cytosol | 1.1.1.86 | Aliivibrio_sp._A24_bc68__testmultiplegenomes.RAST.CDS.109 | -
2 3 Dihydroxy 3 methylbutanoate hydro lyase | (R)-2,3-Dihydroxy-3-methylbutanoate → H2O + 3-Methyl-2-oxobutanoate | cytosol | 4.2.1.9 | Aliivibrio_sp._A24_bc68__testmultiplegenomes.RAST.CDS.79 | -
CoA apo acyl carrier protein pantetheinephosphotransferase | CoA + Apoprotein ⇌ Adenosine 3',5'-bisphosphate + ACP | cytosol | 2.7.8.-, 2.7.8.7 | Aliivibrio_sp._A24_bc68__testmultiplegenomes.RAST.CDS.532 | -
ATP pantothenate 4 phosphotransferase | ATP + pnto_R → H+ + ADP + D-4'-Phosphopantothenate | cytosol | 2.7.1.33 | Aliivibrio_sp._A24_bc68__testmultiplegenomes.RAST.CDS.202 | -
4 Phosphopantothenate L cysteine ligase | CTP + L-Cysteine + D-4'-Phosphopantothenate → 2 H+ + Diphosphate + CMP + N-((R)-4-Phosphopantothenoyl)-L-cysteine | cytosol | 6.3.2.5 | Aliivibrio_sp._A24_bc68__testmultiplegenomes.RAST.CDS.2741 | -
N R 4 Phosphopantothenoyl L cysteine carboxy lyase | H+ + N-((R)-4-Phosphopantothenoyl)-L-cysteine → CO2 + Pantetheine 4'-phosphate | cytosol | 4.1.1.36 | Aliivibrio_sp._A24_bc68__testmultiplegenomes.RAST.CDS.2741 | -
4 Phosphopantothenate L cysteine ligase | ATP + L-Cysteine + D-4'-Phosphopantothenate → 2 H+ + Diphosphate + AMP + N-((R)-4-Phosphopantothenoyl)-L-cysteine | cytosol | 6.3.2.5, 6.3.2.51 | Aliivibrio_sp._A24_bc68__testmultiplegenomes.RAST.CDS.2741 | -